AGORA2 Streptococcus mutans TCI 219: Methionine and cysteine metabolism
Organism: Streptococcus mutans TCI 219
25 reactions and 26 genes.

1. homoserine O-trans-acetylase, EC 2.3.1.31
   Acetyl-CoA + L-homoserine <-> O-Acetyl-L-homoserine + CoA  (cytosol)
   Genes: KA5_RS0102900
   MetaNetX MNXR3046

2. O-acetylhomoserine (thiol)-lyase, EC 2.5.1.49
   O-Acetyl-L-homoserine + Hydrogen sulfide -> Acetate + H+ + L-homocysteine  (cytosol)
   Genes: KA5_RS0105145
   MetaNetX MNXR30666

3. O-Acetyl-L-homoserine acetate-lyase, EC 2.5.1.49
   O-Acetyl-L-homoserine + Reduced thioredoxin + thiosulfate(2-) <-> Acetate + H+ + L-homocysteine + Sulfite + Oxidized thioredoxin  (cytosol)
   Genes: KA5_RS0105145
   MetaNetX MNXR93985

4. cysteine synthase (Thiosulfate), EC 2.5.1.47
   O-Acetyl-L-serine + Reduced thioredoxin + thiosulfate(2-) <-> Acetate + L-cysteine + H+ + Sulfite + Oxidized thioredoxin  (cytosol)
   Genes: KA5_RS0102115
   MetaNetX MNXR82091

5. Cysteine Desulfhydrase, EC 4.4.1.1
   L-cysteine + H2O -> Hydrogen sulfide + Ammonium + Pyruvate  (cytosol)
   Genes: WP_032505763.1 or KA5_RS0106285
   MetaNetX MNXR82085

6. cysteine synthase, EC 2.5.1.47
   O-Acetyl-L-serine + Hydrogen sulfide -> Acetate + L-cysteine + H+  (cytosol)
   Genes: KA5_RS0102115
   MetaNetX MNXR30965

7. O-Acetyl-L-homoserine succinate-lyase (adding cysteine), EC 2.5.1.48
   O-Acetyl-L-homoserine + L-cysteine -> Acetate + L-cystathionine + H+  (cytosol)
   Genes: WP_002274783.1 or KA5_RS0107205
   MetaNetX MNXR79604

8. cystathionine b-lyase, EC 4.4.1.8
   L-cystathionine + H2O -> L-homocysteine + Ammonium + Pyruvate  (cytosol)
   Genes: KA5_RS0106285 or WP_032505763.1
   MetaNetX MNXR93712

9. Adenosylhomocysteinase, EC 3.3.1.1
   S-Adenosyl-L-homocysteine + H2O <-> Adenosine + L-homocysteine  (cytosol)
   Genes: WP_002268947.1
   MetaNetX MNXR578

10. homocysteine S-methyltransferase, EC 2.1.1.10
   S-Adenosyl-L-methionine + L-homocysteine -> S-Adenosyl-L-homocysteine + H+ + L-methionine  (cytosol)
   Genes: KA5_RS0104105 or WP_002273166.1
   MetaNetX MNXR2929

11. Methyltransferase, EC 2.1.1.-
   5 Methyltetrahydropteroyltri L glutamate + S-Adenosyl-L-homocysteine + H+ <-> S-Adenosyl-L-methionine + Tetrahydropteroyltri L glutamate  (cytosol)
   Genes: WP_019317012.1 or KA5_RS0106350 or KA5_RS0103785 or WP_002262021.1
   MetaNetX MNXR29256

12. S-adenosyl-L-methionine:S-adenosyl-L-methionine 3-amino-3-carboxypropyltransferase
   3 S-Adenosyl-L-methionine <-> 3 5-Methylthioadenosine + 4 H+ + Nicotianamine  (cytosol)
   Genes: KA5_RS0102115

13. S-adenosylhomocysteine nucleosidase reversible, EC 3.2.2.9
   S-Adenosyl-L-homocysteine + H2O <-> Adenine + S-Ribosyl-L-homocysteine  (cytosol)
   Genes: KA5_RS0106995 and KA5_RS0106995
   MetaNetX MNXR579

14. S-ribosylhomocysteine cleavage enzyme, EC 4.4.1.21
   S-Ribosyl-L-homocysteine -> 4,5-dihydroxy-2,3-pentanedione + L-homocysteine  (cytosol)
   Genes: WP_002264383.1 or KA5_RS0102020
   MetaNetX MNXR4623

15. Homocysteine Methyltransferase, EC 2.1.1.10
   L-homocysteine + S-Methyl-L-methionine -> H+ + 2 L-methionine  (cytosol)
   Genes: KA5_RS0104105 or WP_002273166.1
   MetaNetX MNXR2930

16. Methionine Adenosyltransferase, EC 2.5.1.6
   ATP + H2O + L-methionine -> S-Adenosyl-L-methionine + phosphate + Diphosphate  (cytosol)
   Genes: KA5_RS0106740
   Rhea 21083; KEGG R00177; MetaNetX MNXR101407

17. L-methionine-S-oxide reductase, reversible, EC 1.8.4.13, 1.8.4.14
   L-Methionine Sulfoxide + Reduced thioredoxin <-> H2O + L-methionine + Oxidized thioredoxin  (cytosol)
   Genes: KA5_RS0106950
   MetaNetX MNXR83306

18. 5 methyltetrahydropteroyltriglutamate homocysteine S methyltransferase, EC 2.1.1.14
   5 Methyltetrahydropteroyltri L glutamate + L-homocysteine -> L-methionine + Tetrahydropteroyltri L glutamate  (cytosol)
   Genes: WP_019317012.1 or WP_002262021.1 or KA5_RS0103785 or KA5_RS0106350
   MetaNetX MNXR7613

19. 3-sulfolactate bisulfite-lyase
   3-Sulfolactate <-> H+ + Pyruvate + Sulfite  (cytosol)
   Genes: KA5_RS0106870 or WP_002264964.1

20. O-succinylhomoserine lyase reversible, EC 4.2.99.9
   L-cysteine + O-Succinyl-L-homoserine <-> L-cystathionine + H+ + Succinate  (cytosol)
   Genes: KA5_RS0107205 or WP_002274783.1
   MetaNetX MNXR15065

21. O-succinylhomoserine lyase (H2S), irreversible, EC 4.2.99.9
   Hydrogen sulfide + O-Succinyl-L-homoserine -> H+ + L-homocysteine + Succinate  (cytosol)
   Genes: KA5_RS0105145
   MetaNetX MNXR32404

22. homoserine O-succinyltransferase, EC 2.3.1.46
   L-homoserine + Succinyl-CoA -> CoA + O-Succinyl-L-homoserine  (cytosol)
   Genes: KA5_RS0106240 or WP_002265202.1
   MetaNetX MNXR3051

23. O-succinylhomoserine lyase (elimination)
   H2O + O-Succinyl-L-homoserine -> 2-Oxobutanoate + H+ + Ammonium + Succinate  (cytosol)
   Genes: WP_002274783.1 or KA5_RS0107205

24. 3-Mercaptolactate:NAD+ Oxidoreductase, EC 1.1.1.27
   3-Mercaptolactate + NAD+ <-> H+ + 3-mercaptopyruvate + NADH  (cytosol)
   Genes: KA5_RS0104895 or I6L88_RS03870
   MetaNetX MNXR69411

25. Serine acetyltransferase (EC 2.3.1.30)
   Acetyl-CoA + L-serine -> O-Acetyl-L-serine + CoA  (cytosol)
   Genes: KA5_RS0100670
   MetaNetX MNXR4808